One subsystem of Lactobacillus homohiochii strain DSM 20571 (Tjmoutinho/Lactobacillus), a genome-scale metabolic model of Fructilactobacillus fructivorans: 3 reactions and 2 genes.
The model file names no subsystems; reactions are grouped by the subsystem or pathway that their identifiers have in BiGG, VMH, KEGG or MetaCyc, so a group may be only a fragment of its pathway.

reaction | equation | compartment | EC | gene rule | PMID
(R,R)-Butane-2,3-diol:NAD+ oxidoreductase | NAD + BDOH <=> NADH + H+ + ACTN | cytosol | 1.1.1.4 | 33961_._3_._peg_._1173 | -
(R)-Acetoin racemase | ACTN <=> (S)-Acetoin | cytosol | 5.1.2.4 | 33961_._3_._peg_._338 | -
Acetoin:NAD+ oxidoreductase | NAD + ACTN <=> NADH + H+ + DTYL | cytosol | 1.1.1.-, 1.1.1.304, 1.1.1.5 | 33961_._3_._peg_._1173 | -

Subsystem: Butanoate metabolism